Riboflavin metabolism in Acinetobacter baumannii strain 1096995.4
Subsystem of iCN718 strain model 1096995.4, a genome-scale metabolic model of Acinetobacter baumannii strain 1096995.4. It holds 10 reactions and 8 genes.

- GTP C10H12N5O14P3 + 3 H2O => 2 5 Diamino 6 hydroxy 4 5 phosphoribosylamino pyrimidine C9H14N5O8P + Formate + 2 H+ + Diphosphate in the cytosol. GTP cyclohydrolase II, encoded by ABAYE0096 or ABAYE0379.
- 2 5 Diamino 6 hydroxy 4 5 phosphoribosylamino pyrimidine C9H14N5O8P + H2O + H+ => 5-Amino-6-(5'-phosphoribosylamino)uracil + Ammonium in the cytosol. Diaminohydroxyphosphoribosylaminopyrimidine deaminase, encoded by ABAYE3546.
- 5-Amino-6-(5'-phosphoribosylamino)uracil + H+ + NADPH => 5-Amino-6-(5'-phosphoribitylamino)uracil + NADP+ in the cytosol. 5-amino-6-(5-phosphoribosylamino)uracil reductase (EC 1.1.1.193), encoded by ABAYE3546.
- 5-Amino-6-(5'-phosphoribitylamino)uracil + H2O => 4-(1-D-Ribitylamino)-5-aminouracil + Phosphate in the cytosol. Pyrimidine phosphatase (EC 3.1.3.-, 3.1.3.104), no gene assigned.
- 4-(1-D-Ribitylamino)-5-aminouracil + 3,4-dihydroxy-2-butanone 4-phosphate => 6,7-Dimethyl-8-(1-D-ribityl)lumazine + 2 H2O + Phosphate in the cytosol. Riboflavin synthase (EC 2.5.1.78, 2.5.1.9), encoded by ABAYE0095.
- 2 6,7-Dimethyl-8-(1-D-ribityl)lumazine => 4-(1-D-Ribitylamino)-5-aminouracil + Riboflavin C17H20N4O6 in the cytosol. Riboflavin synthase (EC 2.5.1.9), encoded by ABAYE3544.
- ATP C10H12N5O13P3 + Riboflavin C17H20N4O6 => ADP C10H12N5O10P2 + FMN C17H19N4O9P + H+ in the cytosol. Riboflavin kinase (EC 2.7.1.26), encoded by ABAYE3851.
- ATP C10H12N5O13P3 + FMN C17H19N4O9P + H+ => FAD + Diphosphate in the cytosol. FMN adenylyltransferase (EC 2.7.7.2), encoded by ABAYE3851.
- D-Ribulose 5-phosphate => 3,4-dihydroxy-2-butanone 4-phosphate + Formate + H+ in the cytosol. 3,4-Dihydroxy-2-butanone-4-phosphate synthase (EC 4.1.99.12), encoded by ABAYE0096 or ABAYE2987.
- 5,6-Dimethylbenzimidazole + Nicotinate D-ribonucleotide => N1-(5-Phospho-alpha-D-ribosyl)-5,6-dimethylbenzimidazole + H+ + Nicotinate in the cytosol. Nicotinate-nucleotide dimethylbenzimidazole phosphoribosyltransferase (EC 2.4.2.21), encoded by ABAYE1993.